Lactococcus lactis subsp. lactis Il1403 SEED model (ModelSEED/ProjectNotebooks): Alanine, aspartate and glutamate metabolism
Organism: Lactococcus lactis subsp. lactis Il1403
10 reactions and 11 genes.
The model file names no subsystems; reactions are grouped by the subsystem or pathway that their identifiers have in BiGG, VMH, KEGG or MetaCyc, so a group may be only a fragment of its pathway.

1. L-Asparagine amidohydrolase (rxn00342), EC 3.5.1.1
   H2O + L-Asparagine -> NH3 + L-Aspartate  (cytosol)
   Genes: peg.755

2. L-Citrulline:L-aspartate ligase (AMP-forming) (rxn01434), EC 6.3.4.5
   ATP + L-Aspartate + Citrulline -> PPi + AMP + L-Argininosuccinate  (cytosol)
   Genes: acKA2

3. N-(L-Argininosuccinate) arginie-lyase (rxn00802), EC 4.3.2.1
   L-Argininosuccinate <-> L-Arginine + Fumarate  (cytosol)
   Genes: peg.132

4. L-Aspartate:2-oxoglutarate aminotransferase (rxn00260), EC 2.6.1.1
   2-Oxoglutarate + L-Aspartate <-> L-Glutamate + Oxaloacetate  (cytosol)
   Genes: (peg.1876) or (peg.167)

5. L-Glutamate 1-carboxy-lyase (rxn00194), EC 4.1.1.15
   L-Glutamate + H+ -> CO2 + GABA  (cytosol)
   Genes: peg.1325

6. L-Glutamine:D-fructose-6-phosphate aminotransferase (hexose (rxn00555), EC 2.6.1.16
   L-Glutamine + D-fructose-6-phosphate <-> L-Glutamate + D-Glucosamine phosphate  (cytosol)
   Genes: peg.1029

7. L-Glutamate:ammonia ligase (ADP-forming) (rxn00187), EC 6.3.1.2
   ATP + NH3 + L-Glutamate -> ADP + Phosphate + L-Glutamine + H+  (cytosol)
   Genes: peg.2255

8. L-Glutamate:NADP+ oxidoreductase (transaminating) (rxn00085), EC 1.4.1.13
   NADP + 2 L-Glutamate <-> NADPH + 2-Oxoglutarate + L-Glutamine + H+  (cytosol)
   Genes: (peg.1321) or (peg.1320)

9. L-Alanine:2-oxoglutarate aminotransferase (rxn00191), EC 2.6.1.2
   Pyruvate + L-Glutamate -> 2-Oxoglutarate + L-Alanine  (cytosol)
   Genes: unknown gene

10. L-Aspartate racemase (rxn00348), EC 5.1.1.13
   L-Aspartate <-> D-Aspartate  (cytosol)
   Genes: peg.2281

Genes: peg.755, acKA2, peg.132, peg.1876, peg.167, peg.1325, peg.1029, peg.2255, peg.1321, peg.1320, peg.2281